Nicotinate and nicotinamide metabolism in Flexistipes sinusarabici (strain DSM 4947 / MAS 10)
Subsystem of Path2Models BMID000000140338, a genome-scale metabolic model of Flexistipes sinusarabici (strain DSM 4947 / MAS 10). It holds 14 reactions and 9 genes.
The model assigns no subsystems; reactions are grouped by the KEGG pathway of their KEGG reaction, so a group may be only a fragment of its pathway. Arrows are two-way because the pipeline did not curate directions.

- H(+) + hydrogen peroxide + Iminoaspartate <=> dioxygen + L-aspartate(1-) in the intracellular. L-aspartate:oxygen oxidoreductase (EC 1.4.3.16), encoded by Flexsi_1169. KEGG R00481.
- H(+) + H(+) + Iminoaspartate + NADPH <=> L-aspartate(1-) + NADP(+) in the intracellular. L-aspartate:NADP+ oxidoreductase (deaminating) (EC 1.4.1.21), encoded by Flexsi_1169. KEGG R07407.
- H(+) + H(+) + NADH(2-) + Iminoaspartate <=> L-aspartate(1-) + NAD(+) in the intracellular. L-aspartate:NAD+ oxidoreductase (deaminating) (EC 1.4.1.21), encoded by Flexsi_1169. KEGG R07410.
- H(+) + diphosphate(3-) + AMP + NAD(+) <=> NH4(+) + ATP + deamido-NAD(2-) in the intracellular. deamido-NAD+:ammonia ligase (AMP-forming) (EC 6.3.1.5, 6.3.5.1), encoded by Flexsi_1809 or Flexsi_2254. KEGG R00189.
- H(+) + nicotinate beta-D-ribonucleotide + ATP <=> diphosphate(3-) + deamido-NAD(2-) in the intracellular. ATP:nicotinamide-nucleotide adenylyltransferase (EC 2.7.7.1, 2.7.7.18), encoded by Flexsi_1390. KEGG R03005.
- H2O + ATP + deamido-NAD(2-) + L-glutamine zwitterion <=> H(+) + diphosphate(3-) + AMP + NAD(+) + L-glutamate in the intracellular. Deamido-NAD+:L-glutamine amido-ligase (AMP-forming) (EC 6.3.1.5, 6.3.5.1), encoded by Flexsi_1809 or Flexsi_2254. KEGG R00257.
- H(+) + ATP + beta-nicotinamide D-ribonucleotide <=> diphosphate(3-) + NAD(+) in the intracellular. ATP:nicotinamide-nucleotide adenylyltransferase (EC 2.7.7.1, 2.7.7.18), encoded by Flexsi_1390. KEGG R00137.
- H(+) + NADP(+) + ADP <=> ATP + NAD(+) in the intracellular. ATP:NAD+ 2'-phosphotransferase (EC 2.7.1.23), encoded by Flexsi_1272. KEGG R00104.
- NADPH + NAD(+) <=> NADH(2-) + NADP(+) in the intracellular. NADPH:NAD+ oxidoreductase (EC 1.6.1.1, 1.6.1.2), encoded by Flexsi_1272. KEGG R00112.
- 2 H(+) + 5-phosphoribosyl diphosphate + quinolinate(2-) <=> diphosphate(3-) + CO(2) + nicotinate beta-D-ribonucleotide in the intracellular. Nicotinate-nucleotide:pyrophosphate phosphoribosyltransferase (carboxylating) (EC 2.4.2.19), encoded by Flexsi_1006. KEGG R03348.
- nicotinate beta-D-ribonucleotide + H2O <=> beta-D-ribosylnicotinate + phosphate in the intracellular. Nicotinate D-ribonucleotide phosphohydrolase (EC 3.1.3.5), encoded by Flexsi_1501. KEGG R03346.
- H(+) + nicotinate + 5-phosphoribosyl diphosphate <=> diphosphate(3-) + nicotinate beta-D-ribonucleotide in the intracellular. Nicotinate D-ribonucleotide:diphosphate phosphoribosyltransferase (EC 2.4.2.11), encoded by Flexsi_0661. KEGG R01724.
- Iminoaspartate + glycerone phosphate <=> 2 H2O + quinolinate(2-) + phosphate in the intracellular. glycerone phosphate:iminosuccinate alkyltransferase (cyclizing) (EC 2.5.1.72), encoded by Flexsi_1713. KEGG R04292.
- H2O + beta-nicotinamide D-ribonucleotide <=> beta-nicotinamide D-riboside + phosphate in the intracellular. Nicotinamide ribonucleotide phosphohydrolase (EC 3.1.3.5), encoded by Flexsi_1501. KEGG R02323.

Genes: Flexsi_1169, Flexsi_1713, Flexsi_1006, Flexsi_1501, Flexsi_1390, Flexsi_1809, Flexsi_2254, Flexsi_0661, Flexsi_1272